One subsystem of Homo sapiens (draeger-lab/SBTabEditor), a genome-scale metabolic model of Homo sapiens: 26 reactions and 46 genes.

reaction | equation | compartment | EC | gene rule | PMID
Quinine 3-Monooxygenase | Estrone cytosol + H+ + NADPH + O2 → 2-Hydroxyestrone + H2O + NADP+ | cytosol | 1.14.14.1 | - | -
Catechol O-Methyltransferase | 2-Hydroxyestrone + S-Adenosyl-L-methionine ⇌ 2-Methoxyestrone + S-Adenosyl-L-homocysteine + H+ | cytosol | 2.1.1.6 | - | -
Catechol O-Methyltransferase | 2-Hydroxyestradiol-17beta + S-Adenosyl-L-methionine ⇌ 2-Methoxyestradiol-17beta + S-Adenosyl-L-homocysteine + H+ | cytosol | 2.1.1.6 | - | -
Quinine 3-Monooxygenase | Estradiol c + H+ + NADPH + O2 → H2O + 4,17 dihydroxy estradiol + NADP+ | cytosol | - | - | -
Peroxidase | 17beta-estradiol-3,4-semiquinone + 2 H2O ⇌ Hydrogen peroxide + 4,17 dihydroxy estradiol | cytosol | - | LPO or TPO or MPO or PRDX6 or EPX | -
Unspecific Monooxygenase | Estrone cytosol + H+ + NADPH + O2 → 16alpha-Hydroxyestrone + H2O + NADP+ | cytosol | 1.14.13.-, 1.14.14.1 | - | -
Unspecific Monooxygenase | Estrone cytosol + H+ + NADPH + O2 → 16alpha-Hydroxyestrone + H2O + NADP+ | endoplasmic reticulum | 1.14.13.-, 1.14.14.1 | CYP4F11 or CYP2S1 or CYP4Z1 or CYP1B1 or CYP2J2 or CYP2F1 or CYP2A7 or CYP2B6 or CYP2C9 or CYP2A6 or CYP2C8 or CYP2E1 or CYP1A1 or CYP1A2 or CYP3A4 or CYP2D6 or CYP19A1 or CYP4B1 or CYP3A5 or CYP3A7 or CYP2C18 or CYP4F8 or CYP2A13 or CYP4X1 or CYP3A43 or CYP4F12 | -
Unspecific Monooxygenase | Estradiol c + H+ + NADPH + O2 → 2-Hydroxyestradiol-17beta + H2O + NADP+ | cytosol | 1.14.14.1 | - | -
3Alpha-Hydroxysteroid 3-Dehydrogenase (Si-Specific) | 5alpha-androstane-3alpha,17beta-diol + NADP+ ⇌ 5alpha-Dihydrotestosterone + H+ + NADPH | cytosol | - | - | -
Steryl-Sulfatase | 5alpha-Dihydrotestosterone + H+ + Sulfate ⇌ 5alpha-Dihydrotestosterone sulfate + H2O | cytosol | - | STS | -
Steroid 17Alpha-Monooxygenase | H+ + NADPH + O2 + Prgnlone c → 17alpha-Hydroxypregnenolone + H2O + NADP+ | cytosol | - | CYP17A1 | -
17Alpha-Hydroxypregnenolone Acetaldehyde-Lyase | 17alpha-Hydroxypregnenolone + 2 H+ + 2 NADPH + O2 → Acetaldehyde + Dehydroepiandrosterone + 2 H2O + 2 NADP+ | cytosol | - | CYP17A1 | -
3Beta-Hydroxy-Delta5-Steroid Dehydrogenase | Dehydroepiandrosterone + NAD+ → Androst-5-Ene-3,17-Dione + H+ + NADH | cytosol | - | HSD3B1 or HSD3B2 | -
Steroid Delta-Isomerase | Androst-5-Ene-3,17-Dione + H+ + NAD+ → Androst-4-ene-3,17-dione + NADH | cytosol | - | HSD3B1 or HSD3B2 | -
Delta4-3-Oxosteroid 5Beta-Reductase | Androst-4-ene-3,17-dione + H+ + NADPH ⇌ 5alpha-androstane-3,17-dione + NADP+ | cytosol | - | AKR1D1 | -
3 (Or 17)Alpha-Hydroxysteroid Dehydrogenase | 5alpha-androstane-3,17-dione + H+ + NADH → Andrstrn c + NAD+ | cytosol | - | AKR1C3 or AKR1C2 or AKR1C1 or AKR1C4 | -
Steryl-Sulfatase | Andrstrn c + H+ + Sulfate ⇌ Androsterone Sulfate + H2O | cytosol | - | STS | -
3 (Or 17)Alpha-Hydroxysteroid Dehydrogenase | 5alpha-androstane-3,17-dione + H+ + NADPH → Andrstrn c + NADP+ | cytosol | - | AKR1C3 or AKR1C2 or AKR1C1 or AKR1C4 | -
Alcohol Sulfotransferase | 17alpha-Hydroxypregnenolone + 3'-Phosphoadenylyl sulfate → 17Alpha-Hydroxypregnenolone Sulfate + H+ + Adenosine 3',5'-bisphosphate | cytosol | - | SULT2B1 | -
3Beta-Hydroxy-Delta5-Steroid Dehydrogenase | 17alpha-Hydroxypregnenolone + NAD+ → Pregn-5-Ene-3,20-Dione-17-Ol + H+ + NADH | cytosol | - | HSD3B1 or HSD3B2 | -
Steroid Delta-Isomerase | Pregn-5-Ene-3,20-Dione-17-Ol → 17alpha-Hydroxyprogesterone | cytosol | - | HSD3B1 or HSD3B2 | -
3Beta-Hydroxy-Delta5-Steroid Dehydrogenase | Dehydroepiandrosterone + NAD+ → Androst-5-Ene-3,17-Dione + H+ + NADH | endoplasmic reticulum | - | HSD3B1 or HSD3B2 | -
Steroid Delta-Isomerase | Androst-5-Ene-3,17-Dione + H+ + NAD+ → Androst-4-ene-3,17-dione + NADH | endoplasmic reticulum | - | HSD3B1 or HSD3B2 | -
3-Oxo-5Alpha-Steroid 4-Dehydrogenase (NADP+) | H+ + NADPH + Tststerone c → 5alpha-Dihydrotestosterone + NADP+ | cytosol | - | SRD5A3 or SRD5A2 or SRD5A1 | -
Unspecific Monooxygenase | 2 H+ + O2 + Tststerone c → H2O + W hydroxy testosterone; 19-Hydroxytestosterone | cytosol | - | CYP2A7 or CYP2F1 or CYP4F8 or CYP4F12 or CYP4F11 or CYP2C19 or CYP3A4 or CYP4B1 or CYP1A1 or CYP2C9 or CYP19A1 or CYP2E1 or CYP3A5 or CYP3A43 or CYP2D6 or CYP2C18 or CYP2J2 or CYP1B1 or CYP2C8 or CYP1A2 or CYP2U1 or CYP3A7 or CYP2S1 or CYP4Z1 or CYP4X1 or CYP2B6 or CYP2A13 or CYP2A6 | -
Peroxidase | 17beta-estradiol-3,4-semiquinone + 2 H2O ⇌ Hydrogen peroxide + 4,17 dihydroxy estradiol | lysosome | - | LPO or TPO or MPO or PRDX6 or EPX | -

Subsystem: Androgen and estrogen synthesis and metabolism